Nucleotide interconversion in Streptococcus mutans KK21
Subsystem of AGORA2 Streptococcus mutans KK21, a genome-scale metabolic model of Streptococcus mutans KK21, version 2.01. It holds 48 reactions and 46 genes.

1. Adenylate Kinase (ADK1), EC 2.7.4.3
   AMP + ATP <=> 2 ADP  (cytosol)
   Genes: I6L88_RS07980 or D817_RS00700
   Rhea 12976; KEGG R00127; MetaNetX MNXR95450

2. Adenylate Cyclase (ADNCYC), EC 4.6.1.1
   ATP => 3,5-cyclic AMP(1-) + Diphosphate  (cytosol)
   Genes: (D817_RS04995 or WP_002262290.1) or (D817_RS04995 or WP_002262290.1)
   Rhea 15392; KEGG R00089; MetaNetX MNXR95444

3. ADPribose Diphosphatase (ADPRDP), EC 3.6.1.13
   ADPribose + Water => AMP + 2 proton + alpha-D-Ribose 5-phosphate  (cytosol)
   Genes: WP_002263556.1 or I6L88_RS01585 or D817_RS02420 or D817_RS03395
   MetaNetX MNXR95480

4. Adenylosuccinate Synthase (ADSS), EC 6.3.4.4
   L-aspartate + GTP + IMP => N6-(1,2-Dicarboxyethyl)-AMP + GDP + 2 proton + hydrogenphosphate  (cytosol)
   Genes: WP_002262728.1 or D817_RS08445
   Rhea 15756; KEGG R01135; MetaNetX MNXR95495

5. 3, 5-Bisphosphate Nucleotidase (BPNT), EC 3.1.3.7, 3.1.3.97
   Water + adenosine 3,5-bismonophosphate(4-) => AMP + hydrogenphosphate  (cytosol)
   Rhea 10043; KEGG R00188; MetaNetX MNXR96321

6. ATPcytidine 5-Phosphotransferase (CYTDK1), EC 2.7.1.213, 2.7.1.48
   ATP + Cytidine => ADP + CMP + proton  (cytosol)
   Genes: D817_RS03530 or WP_002262709.1
   Rhea 24677; KEGG R00513; MetaNetX MNXR97041

7. cytidine kinase (GTP) (CYTDK2), EC 2.7.1.213, 2.7.1.48
   Cytidine + GTP => CMP + GDP + proton  (cytosol)
   Genes: D817_RS03530 or WP_002262709.1
   Rhea 28165; KEGG R00517; MetaNetX MNXR97042

8. ITPcytidine 5-phosphotransferase (CYTDK3), EC 2.7.4.14
   Cytidine + ITP(3-) => CMP + proton + IDP(3-)  (cytosol)
   Genes: cmk or D817_RS06530
   MetaNetX MNXR73711

9. Cytidylate Kinase (CMP) (CYTK1), EC 2.7.4.14, 2.7.4.25
   ATP + CMP <=> ADP + CDP  (cytosol)
   Genes: cmk or D817_RS06530
   Rhea 11603; KEGG R00512; MetaNetX MNXR97047

10. Ribonucleoside-Diphosphate Reductase (CDP) (RNDR3), EC 1.17.4.1
   CDP + Reduced thioredoxin => dCDP + Water + Oxidized thioredoxin  (cytosol)
   Genes: D817_RS06660 and D817_RS01735 and D817_RS06665
   KEGG R02024; MetaNetX MNXR104064

11. Cytidylate Kinase (dCMP) (CYTK2), EC 2.7.4.13, 2.7.4.14, 2.7.4.25
   ATP + dCMP <=> ADP + dCDP  (cytosol)
   Genes: D817_RS06530 or cmk
   Rhea 25097; KEGG R01665; MetaNetX MNXR97053

12. Deoxyguanylate Kinase (dGMP:ATP) (DGK1), EC 2.7.4.12, 2.7.4.13, 2.7.4.8
   ATP + dGMP <=> ADP + dGDP  (cytosol)
   Genes: (gmk or D817_RS07520) or (D817_RS07520 or gmk)
   Rhea 12700; KEGG R02090; MetaNetX MNXR97320

13. Deoxyuridine Kinase (ATP:Deoxyuridine) (DURIK1), EC 2.7.1.145, 2.7.1.21
   ATP + Deoxyuridine => ADP + dUMP + proton  (cytosol)
   Genes: WP_002262254.1 or D817_RS04815
   Rhea 28209; KEGG R02099; MetaNetX MNXR97817

14. Thymidylate Synthase (TMDS), EC 2.1.1.45
   dUMP + 5,10-Methylenetetrahydrofolate => 7,8-Dihydrofolate + dTMP  (cytosol)
   Genes: D817_RS05455 or WP_002263663.1
   KEGG R02101; MetaNetX MNXR104889

15. DTMP Kinase (DTMPK), EC 2.7.4.12, 2.7.4.13, 2.7.4.9
   ATP + dTMP => ADP + dTDP  (cytosol)
   Genes: WP_002262681.1 or D817_RS02290
   Rhea 13520; KEGG R02094; MetaNetX MNXR97804

16. Nucleoside-Diphosphate Kinase (ATP:dTDP) (NDPK4), EC 2.7.4.6
   ATP + dTDP <=> ADP + dTTP  (cytosol)
   Rhea 27685; KEGG R02093; MetaNetX MNXR101937

17. ATP:dUMP Phosphotransferase (URIDK3), EC 3.2.1.18
   ATP + dUMP <=> ADP + dUDP  (cytosol)
   Genes: gmk or D817_RS07520
   MetaNetX MNXR70065

18. Deoxyuridine Phosphorylase (DURIPP), EC 2.4.2.1, 2.4.2.2, 2.4.2.3, 2.4.2.4
   Deoxyuridine + hydrogenphosphate <=> 2-Deoxy-D-ribose 1-phosphate + uracil  (cytosol)
   Genes: (D817_RS04170 or D817_RS04160) or (WP_002262219.1 or D817_RS04650) or (WP_002263785.1 or WP_002263213.1 or WP_002352302.1)
   Rhea 22827; KEGG R02484; MetaNetX MNXR97818

19. Guanylate Kinase (GMP:ATP) (GK1), EC 2.7.4.8
   ATP + GMP <=> ADP + GDP  (cytosol)
   Genes: (gmk or D817_RS07520) or (D817_RS07520 or gmk)
   Rhea 20783; KEGG R00332; MetaNetX MNXR100144

20. IMP Dehydrogenase (IMPD), EC 1.1.1.205
   Water + IMP + Nicotinamide adenine dinucleotide => proton + Nicotinamide adenine dinucleotide - reduced + Xanthosine 5-phosphate  (cytosol)
   Genes: D817_RS00055 or WP_002262457.1
   Rhea 11711; KEGG R01130; MetaNetX MNXR100830

21. 5-Nucleotidase (XMP) (NTD10), EC 3.1.3.5
   Water + Xanthosine 5-phosphate => hydrogenphosphate + xanthosine  (cytosol)
   Genes: D817_RS04245
   Rhea 28533; KEGG R02719; MetaNetX MNXR102029

22. Purine-Nucleoside Phosphorylase (Xanthosine) (PUNP7), EC 2.4.2.-, 2.4.2.1
   hydrogenphosphate + xanthosine <=> alpha-D-Ribose 1-phosphate + Xanthine  (cytosol)
   Genes: (D817_RS04160 or D817_RS04170) or (WP_002263785.1 or WP_002263213.1 or WP_002352302.1)
   Rhea 27641; KEGG R02297; MetaNetX MNXR103349

23. Purine-Nucleoside Phosphorylase (Adenosine) (PUNP1), EC 2.4.2.1
   Adenosine + hydrogenphosphate <=> Adenine + alpha-D-Ribose 1-phosphate  (cytosol)
   Genes: (D817_RS04170 or D817_RS04160) or (WP_002352302.1 or WP_002263213.1 or WP_002263785.1)
   Rhea 27645; KEGG R01561; MetaNetX MNXR103343

24. Guanosine Aminohydrolase (r1384), EC 3.5.4.15
   Guanosine + Water + proton <=> Ammonium + xanthosine  (cytosol)
   Genes: D817_RS04015 or WP_002263181.1
   KEGG R02145; MetaNetX MNXR105466

25. Nucleoside-Diphosphate Kinase (ATP:GDP) (NDPK1), EC 2.7.4.6
   ATP + GDP <=> ADP + GTP  (cytosol)
   Rhea 27689; KEGG R00330; MetaNetX MNXR96119

26. Nucleoside-Diphosphate Kinase (ATP:UDP) (NDPK2), EC 2.7.4.6
   ATP + UDP <=> ADP + UTP  (cytosol)
   Rhea 25101; KEGG R00156; MetaNetX MNXR101935

27. CTP Synthase (NH3) (CTPS1), EC 6.3.4.2
   ATP + Ammonium + UTP => ADP + CTP + 2 proton + hydrogenphosphate  (cytosol)
   Genes: D817_RS09250 or (WP_002262513.1 or D817_RS08170)
   Rhea 16600; KEGG R00571; MetaNetX MNXR96944

28. ribonucleoside-triphosphate reductase (CTP) (RNTR3), EC 1.17.4.2
   CTP + Reduced thioredoxin => dCTP + Water + Oxidized thioredoxin  (cytosol)
   Genes: D817_RS00400
   KEGG R02022; MetaNetX MNXR104076

29. UTPcytidine 5-phosphotransferase (CYTDK4), EC 2.7.1.48
   Cytidine + UTP => CMP + proton + UDP  (cytosol)
   Genes: D817_RS03530 or WP_002262709.1
   MetaNetX MNXR73672

30. ribonucleoside-triphosphate reductase (UTP) (RNTR4), EC 1.17.4.2
   Reduced thioredoxin + UTP => dUTP + Water + Oxidized thioredoxin  (cytosol)
   Genes: D817_RS00400
   KEGG R02023; MetaNetX MNXR104079

31. ATP:nucleoside-phosphate phosphotransferase (NPPH)
   ATP + Nucleoside phosphate <=> ADP + Nucleoside diphosphate  (cytosol)
   Genes: D817_RS07520 or gmk

32. 5-Nucleotidase (dAMP) (NTD6), EC 3.1.3.5, 3.1.3.89
   dAMP(2-) + Water => 2-deoxyadenosine + hydrogenphosphate  (cytosol)
   Genes: D817_RS04245
   Rhea 29374; KEGG R02088; MetaNetX MNXR102036

33. Deoxyadenosine Deaminase (DADA), EC 3.5.4.4
   2-deoxyadenosine + Water + proton => Deoxyinosine + Ammonium  (cytosol)
   Genes: D817_RS03870 or WP_002263151.1
   Rhea 28193; KEGG R02556; MetaNetX MNXR97076

34. 5-Nucleotidase (AMP) (NTD7), EC 3.1.3.5
   AMP + Water => Adenosine + hydrogenphosphate  (cytosol)
   Genes: D817_RS04245
   Rhea 29378; KEGG R00183; MetaNetX MNXR102037

35. Adenosine Kinase (ADNK1), EC 2.7.1.20, 2.7.1.74
   Adenosine + ATP => ADP + AMP + proton  (cytosol)
   Genes: WP_002310474.1 or D817_RS02520
   Rhea 20827; KEGG R00185; MetaNetX MNXR95456

36. 5-Nucleotidase (dGMP) (NTD8), EC 3.1.3.5, 3.1.3.89
   dGMP + Water => Deoxyguanosine + hydrogenphosphate  (cytosol)
   Genes: D817_RS04245
   Rhea 29382; KEGG R01968; MetaNetX MNXR102038

37. 5-Nucleotidase (GMP) (NTD9), EC 3.1.3.5
   GMP + Water => Guanosine + hydrogenphosphate  (cytosol)
   Genes: D817_RS04245
   Rhea 27717; KEGG R01227; MetaNetX MNXR100381

38. Ribonucleoside-Diphosphate Reductase (ADP) (RNDR1), EC 1.17.4.1
   ADP + Reduced thioredoxin => dADP + Water + Oxidized thioredoxin  (cytosol)
   Genes: D817_RS06665 and D817_RS06660 and D817_RS01735
   KEGG R02017; MetaNetX MNXR104060

39. guanylate kinase (GMPdATP) (GK2), EC 2.7.4.8
   dATP + GMP <=> dADP + GDP  (cytosol)
   Genes: D817_RS07520 or gmk
   MetaNetX MNXR69139

40. ATP:AMP Phosphotransferase Ec:2.7.4.11 (r0345)
   ATP + dAMP(2-) <=> ADP + dADP  (cytosol)
   Genes: D817_RS00700 or I6L88_RS07980
   MetaNetX MNXR68634

41. Ribonucleoside-Diphosphate Reductase (GDP) (RNDR2), EC 1.17.4.1
   GDP + Reduced thioredoxin => dGDP + Water + Oxidized thioredoxin  (cytosol)
   Genes: D817_RS06665 and D817_RS01735 and D817_RS06660
   KEGG R02019; MetaNetX MNXR104062

42. Ribonucleoside-Diphosphate Reductase (UDP) (RNDR4), EC 1.17.4.1
   Reduced thioredoxin + UDP => dUDP + Water + Oxidized thioredoxin  (cytosol)
   Genes: D817_RS06660 and D817_RS01735 and D817_RS06665
   KEGG R02018; MetaNetX MNXR104066

43. ribonucleoside-triphosphate reductase (ATP) (RNTR1), EC 1.17.4.2
   ATP + Reduced thioredoxin => dATP + Water + Oxidized thioredoxin  (cytosol)
   Genes: D817_RS00400
   KEGG R02014; MetaNetX MNXR104070

44. ribonucleoside-triphosphate reductase (GTP) (RNTR2), EC 1.17.4.2
   GTP + Reduced thioredoxin => dGTP + Water + Oxidized thioredoxin  (cytosol)
   Genes: D817_RS00400
   KEGG R02020; MetaNetX MNXR104073

45. Nucleoside triphosphate tripolyhydrolase (NTPTP1), EC 3.1.5.1
   dGTP + Water => Deoxyguanosine + triphosphate(5-)  (cytosol)
   Genes: D817_RS06435
   MetaNetX MNXR69563

46. adenylate kinase (Inorganic triphosphate) (ADK2), EC 2.7.4.3
   AMP + triphosphate(5-) <=> ADP + Diphosphate  (cytosol)
   Genes: I6L88_RS07980 or D817_RS00700
   MetaNetX MNXR480

47. Thymidine Kinase (ATP:Thymidine) (TMDK1), EC 2.7.1.145, 2.7.1.21
   ATP + Thymidine => ADP + dTMP + proton  (cytosol)
   Genes: D817_RS04815 or WP_002262254.1
   KEGG R01567; MetaNetX MNXR104885

48. UMP Kinase (UMPK), EC 2.7.4.14, 2.7.4.22, 2.7.4.4
   ATP + UMP <=> ADP + UDP  (cytosol)
   Genes: (I6L88_RS07980 or D817_RS00700) or (gmk or D817_RS07520)
   KEGG R00158; MetaNetX MNXR105118